filtered-Reactions.tbl (DriesClose/Validation-PaRMMoSaHN): starch biosynthesis
Organism: an organism or community that the file does not name
15 reactions and 9 genes.

reaction | equation | compartment | EC | gene rule | PMID
rxn00695_c0: ATP:alpha-D-glucose-1-phosphate adenylyltransferase | ATP + Glucose-1-phosphate <=> PPi + ADPglucose | cytosol | 2.7.7.27 | NOEMGP_12835 or NOEMGP_12840 | -
rxn08615_c0: glycogen synthase (ADPGlc) | ADPglucose + glycogen(n-1) => ADP + Glycogen | cytosol | 2.4.1.21 | NOEMGP_09825 | -
rxn09399_c0: 1,4-alpha-glucan branching enzyme | Amylose <=> Glycogen | cytosol | 2.4.1.18 | NOEMGP_13535 or NOEMGP_15540 | -
rxn00704_c0: alpha-D-Glucose 1-phosphate 1,6-phosphomutase | Glucose-1-phosphate <=> D-glucose-6-phosphate | cytosol | 5.4.2.2, 2.7.5.1 | NOEMGP_11010 | -
rxn00558_c0: D-glucose-6-phosphate aldose-ketose-isomerase | D-glucose-6-phosphate <=> D-fructose-6-phosphate | cytosol | 5.3.1.9 | NOEMGP_13320 | -
rxn02380_c0: beta-D-Glucose 6-phosphate ketol-isomerase | beta-D-Glucose 6-phosphate <=> D-fructose-6-phosphate | cytosol | 5.3.1.9 | NOEMGP_13320 | -
rxn01977_c0: alpha-D-Glucose 6-phosphate ketol-isomerase | D-glucose-6-phosphate <=> beta-D-Glucose 6-phosphate | cytosol | 5.3.1.9 | NOEMGP_13320 | -
rxn12204_c0: alpha-D-glucose 1,6-phosphomutase | Glucose-1-phosphate <=> beta-D-Glucose 6-phosphate | cytosol | 5.4.2.2, 2.7.5.1 | NOEMGP_11010 | -
rxn00778_c0: D-Ribose 1,5-phosphomutase | Ribose 1-phosphate <=> ribose-5-phosphate | cytosol | 5.4.2.7, 2.7.5.6 | NOEMGP_05600 or NOEMGP_11010 | -
rxn02379_c0: alpha-D-Hexose 1-phosphate 1,6-phosphomutase | alpha-D-Hexose 1-phosphate <=> alpha-D-Hexose 6-phosphate | cytosol | 5.4.2.2, 2.7.5.1 | NOEMGP_11010 | -
rxn08605_c0: 1,4-alpha-glucan branching enzyme (glycogen -> bglycogen) | branching glycogen => Glycogen | cytosol | 2.4.1.18 | NOEMGP_13535 or NOEMGP_15540 | -
rxn15115_c0: D-Ribose 1,5-phosphomutase | Ribose 1-phosphate <=> alpha-D-Ribose 5-phosphate | cytosol | 5.4.2.7, 2.7.5.6 | NOEMGP_05600 or NOEMGP_11010 | -
rxn15364_c0: alpha-D-Glucose 6-phosphate ketol-isomerase | 6-O-phosphonato-alpha-D-glucopyranose <=> 6-O-phosphonato-beta-D-fructofuranose | cytosol | 5.3.1.9 | NOEMGP_13320 | -
rxn90051_c0 | H2O + 4 ATP + 4 Glucose-1-phosphate => 4 ADP + 4 PPi + glycogen(n-1) | cytosol | 2.4.1.21 | NOEMGP_09825 | -
rxn90123_c0: debranching enzyme, glycogen α-1,6-glucanohydrolase | Glycogen + H2O => Maltose + Amylotriose | extracellular space | 3.2.1.68 | NOEMGP_18115 | -